1-Acyl-sn-glycero-3-phosphoethanolamine (N-C12:0) metabolism (SMP0699160)

Organism: Yersinia pseudotuberculosis
Category: Metabolite Pathway / Metabolic
Propagated by homology from SMP0652505

Description:
The metabolism of 1-Acyl-sn-glycero-3-phosphoethanolamine compounds represents a tightly coordinated sequence of biosynthetic and degradative processes that connect lipid metabolism with central carbon pathways such as glycolysis. The pathway typically begins with the formation of glycerol 3-phosphate, generated through the NADPH-dependent reduction of dihydroxyacetone phosphate (DHAP) by glycerol-3-phosphate dehydrogenase, linking the lipid pathway to glycolytic intermediates. This glycerol 3-phosphate then serves as a foundational scaffold for phospholipid biosynthesis. In the first acylation step, glycerol-3-phosphate acyltransferase transfers an acyl group from a corresponding acyl-CoA (such as lauroyl-, myristoyl-, or palmitoyl-CoA) to the sn-1 position, producing a lysophosphatidic acid (LysoPA) species. A second acyl chain, typically unsaturated, is added at the sn-2 position by 1-acylglycerol-3-phosphate O-acyltransferase, forming a fully acylated phosphatidic acid (PA). This PA is then activated by CDP-diglyceride synthetase using cytidine triphosphate (CTP) to yield CDP-diacylglycerol (CDP-DG), a key intermediate in the biosynthesis of phospholipids. Through the action of phosphatidylserine synthase, L-serine is incorporated to form phosphatidylserine (PS), which is subsequently decarboxylated by phosphatidylserine decarboxylase to produce phosphatidylethanolamine (PE). This PE can then undergo N-acylation of its ethanolamine headgroup, catalyzed by phospholipase A1, which transfers an additional acyl group (often saturated) from an acyl-CoA to form 1-Acyl-sn-glycero-3-phosphoethanolamine (N-acyl-PE). At this point, the N-acyl-PE molecule may function as a membrane-associated signaling or structural lipid. However, it can also be routed back into central metabolism. Glycerophosphoryl diester phosphodiesterase hydrolyzes the compound to yield 1-acyl-sn-glycerol 3-phosphate, ethanolamine, and a proton. The liberated ethanolamine is further catabolized by ethanolamine ammonia-lyase, which converts it into acetaldehyde and ammonia. Acetaldehyde is then oxidized by acetaldehyde dehydrogenase in the presence of NAD⁺ and Coenzyme A to form acetyl-CoA, a core metabolic intermediate that feeds directly into the TCA cycle or glycolysis via the acetyl-CoA.